One subsystem of Hyphomicrobium-nitrativorans (paromita98/RECONSTRUCTION-OF-GENOME-SCALE-METABOLIC-MODEL), a genome-scale metabolic model of Hyphomicrobium nitrativorans: 4 reactions and 2 genes.

1. S-Adenosyl-L-methionine:uroporphyrin-III C-methyltransferase, EC 2.1.1.107
   2 S-Adenosyl-L-methionine + UroporphyrinogenIII <-> H+ + 2 S-Adenosyl-homocysteine + Precorrin 2  (cytosol)
   Genes: NC_022997_1_1499902_1500603

2. S-adenosyl-L-methionine:uroporphyrinogen-III C-methyltransferase, EC 2.1.1.107
   S-Adenosyl-L-methionine + UroporphyrinogenIII <-> H+ + S-Adenosyl-homocysteine + Precorrin 1  (cytosol)
   Genes: NC_022997_1_1499902_1500603

3. S-adenosyl-L-methionine:precorrin-1 C-methyltransferase, EC 2.1.1.107
   S-Adenosyl-L-methionine + Precorrin 1 <-> S-Adenosyl-homocysteine + Precorrin 2  (cytosol)
   Genes: NC_022997_1_1499902_1500603

4. cobyrinate:L-glutamine amido-ligase (ADP-forming), EC 6.3.5.11
   2 H2O + 2 ATP + 2 L-Glutamine + Cobyrinate -> 2 H+ + 2 ADP + 2 Phosphate + 2 L-Glutamate + Cob(II)yrinate diamide  (cytosol)
   Genes: NC_022997_1_1502794_1501472

Genes: NC_022997_1_1499902_1500603, NC_022997_1_1502794_1501472

Subsystem: cob(II)yrinate a,c-diamide biosynthesis I (early cobalt insertion)